Skeletal Muscle ['T3(81374)'] (ACabbia/tissueModels-distance): Pyruvate metabolism
Organism: an organism or community that the file does not name
14 reactions and 36 genes.
The model file names no subsystems; reactions are grouped by the subsystem or pathway that their identifiers have in BiGG, VMH, KEGG or MetaCyc, so a group may be only a fragment of its pathway.

1. acetate-CoA ligase (AMP-forming), EC 6.2.1.17
   ATP(4-) + coenzyme A(4-) + propionate -> AMP(2-) + propionyl-CoA(4-) + diphosphate(3-)  (mitochondrion)
   Genes: HGNC:16091 or HGNC:24723

2. acetyl-CoA synthetase, EC 6.2.1.1
   acetate + ATP(4-) + coenzyme A(4-) -> acetyl-CoA(4-) + AMP(2-) + diphosphate(3-)  (cytoplasm)
   Genes: HGNC:15814 or HGNC:21298

3. acetyl-CoA synthetase, EC 6.2.1.1
   acetate + ATP(4-) + coenzyme A(4-) -> acetyl-CoA(4-) + AMP(2-) + diphosphate(3-)  (mitochondrion)
   Genes: HGNC:16091

4. acetol monooxygenase
   hydroxyacetone + H+ + NADPH(4-) + dioxygen -> 2 H2O + methylglyoxal + NADP(3-)  (cytoplasm)
   Genes: HGNC:2631

5. alcohol dehydrogenase (L-lactaldehyde), EC 1.1.1.21, 1.1.1.6, 1.1.1.78
   (S)-lactaldehyde + NAD(1-) -> H+ + methylglyoxal + NADH(2-)  (cytoplasm)
   Genes: HGNC:16354 or (HGNC:249 and HGNC:250) or (HGNC:249 and HGNC:251) or HGNC:249 or (HGNC:250 and HGNC:251) or HGNC:250 or HGNC:251 or HGNC:252 or HGNC:253 or HGNC:255 or HGNC:256 or HGNC:28697

6. D-Lactaldehyde:NAD+ oxidoreductase (glutathione-formylating)
   glutathionate(1-) + (R)-lactaldehyde + NAD(1-) <-> H+ + (R)-S-lactoylglutathionate(1-) + NADH(2-)  (cytoplasm)
   Genes: HGNC:253

7. aldose reductase (acetol)
   hydroxyacetone + H+ + NADPH(4-) -> (S)-propane-1,2-diol + NADP(3-)  (cytoplasm)
   Genes: HGNC:380 or HGNC:381 or HGNC:389

8. glycine-cleavage complex (lipoamide), mitochondrial, EC 1.8.1, 1.8.1.4
   dihydrolipoamide + NAD(1-) <-> H+ + lipoamide + NADH(2-)  (mitochondrion)
   Genes: HGNC:2898 and HGNC:4208 and HGNC:4313 and HGNC:473

9. L-lactate dehydrogenase, EC 1.1.1.27
   (S)-lactate + NAD(1-) <-> H+ + NADH(2-) + pyruvate  (mitochondrion)
   Genes: HGNC:19708 or HGNC:6535 or HGNC:6541

10. pyruvate carboxylase, EC 6.4.1.1
   ATP(4-) + hydrogencarbonate + pyruvate -> ADP(3-) + H+ + oxaloacetate(2-) + phosphate  (mitochondrion)
   Genes: HGNC:8636

11. lactaldehyde dehydrogenase, EC 1.2.1.23, 1.2.1.3
   H2O + (R)-lactaldehyde + NAD(1-) -> 2 H+ + (R)-lactate + NADH(2-)  (cytoplasm)
   Genes: HGNC:15472 or HGNC:402 or HGNC:403 or HGNC:405 or HGNC:409 or HGNC:410 or HGNC:411 or HGNC:412 or HGNC:877

12. malic enzyme (NAD), mitochondrial, EC 1.1.1.38, 1.1.1.39
   (S)-malate(2-) + NAD(1-) -> CO2 + NADH(2-) + pyruvate  (mitochondrion)
   Genes: HGNC:6984

13. malic enzyme (NADP), mitochondrial, EC 1.1.1.40
   (S)-malate(2-) + NADP(3-) -> CO2 + NADPH(4-) + pyruvate  (mitochondrion)
   Genes: HGNC:6984 or HGNC:6985

14. methyglyoxylate synthase 2 (from g3p)
   glyceraldehyde 3-phosphate(2-) -> methylglyoxal + phosphate  (cytoplasm)